iCre1355_auto (FarukEfe/McMasterU-iGEM-2025-Modelling): Biosynthesis of unsaturated fatty acids
Organism: Chlamydomonas reinhardtii
12 reactions and 18 genes.

1. 3-oxoacyl-CoA synthase (18:0), EC 2.3.1.199
   Malonyl-CoA + Palmitoyl-CoA (n-C16:0CoA) => 3-Oxooctadecanoyl-CoA + Coenzyme A + CO2  (cytosol)
   Genes: Cre17.g722150.t1.2 or Cre07.g318500.t1.1 or Cre04.g228150.t1.2 or Cre07.g320550.t1.2 or Cre07.g319600.t1.2

2. 3-oxoacyl-CoA reductase (18:0), EC 1.1.1.330
   3-Oxooctadecanoyl-CoA + Nicotinamide adenine dinucleotide phosphate - reduced + H+ => 3-Hydroxyoctadecanoyl-CoA + Nicotinamide adenine dinucleotide phosphate  (cytosol)
   Genes: Cre03.g172000.t1.2 or Cre03.g213313.t1.1 or Cre01.g047600.t1.2

3. 3-hydroxyacyl-CoA dehydratase (18:1(2E)), EC 4.2.1.134, 4.2.1.17
   3-Hydroxyoctadecanoyl-CoA => (2E)-Octadecenoyl-CoA + H2O  (cytosol)
   Genes: Cre03.g208050.t1.2

4. trans-2-enoyl-CoA reductase (18:0) (NADPH), EC 1.3.1, 1.3.1.38, 1.3.1.93
   (2E)-Octadecenoyl-CoA + Nicotinamide adenine dinucleotide phosphate - reduced + H+ => Stearoyl-CoA (n-C18:0CoA) + Nicotinamide adenine dinucleotide phosphate  (cytosol)
   Genes: Cre14.g615050.t1.2

5. stearoyl-CoA delta9-desaturase, EC 1.14.19.1
   Stearoyl-CoA (n-C18:0CoA) + 2 Ferrocytochrome b5 + O2 + 2 H+ => (9Z)-octadecenoyl-coa + 2 Ferricytochrome b5 + 2 H2O  (cytosol)
   Genes: Cre13.g574800.t1.2 or Cre13.g574800.t2.1 or Cre13.g586550.t1.2 or Cre16.g659250.t1.2 or Cre16.g659300.t1.1 or Cre16.g659350.t1.2

6. fatty-acyl-CoA hydrolase (18:1(9Z))
   (9Z)-octadecenoyl-coa + H2O => Coenzyme A + octadecenoate (18:1(9Z)) + H+  (cytosol)
   Genes: Cre01.g037350.t1.1 or Cre16.g683350.t1.2

7. stearoyl-CoA hydrolase, EC 3.1.2.2
   Stearoyl-CoA (n-C18:0CoA) + H2O => Coenzyme A + octadecanoate (n-C18:0) + H+  (cytosol)
   Genes: Cre01.g037350.t1.1 or Cre16.g683350.t1.2

8. palmitoyl-CoA hydrolase (16:0), EC 3.1.2.2, 3.1.2.22
   Palmitoyl-CoA (n-C16:0CoA) + H2O => Coenzyme A + Hexadecanoate (n-C16:0) + H+  (cytosol)
   Genes: Cre01.g037350.t1.1 or Cre16.g683350.t1.2

9. linoleoyl-CoA hydrolase (18:2(9Z,12Z)), EC 3.1.2, 3.1.2.2
   linoleic coenzyme A + H2O => Coenzyme A + linoleic acid (all cis C18:2) n-6 + H+  (cytosol)
   Genes: Cre01.g037350.t1.1 or Cre16.g683350.t1.2

10. alpha-Linolenoyl-CoA hydrolase (18:3(9Z,12Z,15Z)), EC 3.1.2.2
   alpha-Linolenoyl-CoA + H2O => Coenzyme A + alpha-Linolenic acid, C18:3, n-3 + H+  (cytosol)
   Genes: Cre01.g037350.t1.1 or Cre16.g683350.t1.2

11. Linoleoyl-CoA, hydrogen-donor:oxygen oxidoreductase
   linoleic coenzyme A + Nicotinamide adenine dinucleotide - reduced + O2 + H+ => gamma-linolenoyl-CoA + Nicotinamide adenine dinucleotide + 2 H2O  (cytosol)
   Genes: Cre01.g037350.t1.1 or Cre16.g683350.t1.2

12. gamma-Linolenoyl-CoA hydrolase (18:3(6Z,9Z,12Z)), EC 3.1.2.2
   gamma-linolenoyl-CoA + H2O => Coenzyme A + gamma-linolenic acid + H+  (cytosol)
   Genes: Cre01.g037350.t1.1 or Cre16.g683350.t1.2

Genes: Cre03.g172000.t1.2, Cre03.g213313.t1.1, Cre01.g047600.t1.2, Cre17.g722150.t1.2, Cre07.g318500.t1.1, Cre04.g228150.t1.2, Cre07.g320550.t1.2, Cre07.g319600.t1.2, Cre13.g574800.t1.2, Cre13.g574800.t2.1, Cre13.g586550.t1.2, Cre16.g659250.t1.2, Cre16.g659300.t1.1, Cre16.g659350.t1.2, Cre03.g208050.t1.2, Cre14.g615050.t1.2, Cre01.g037350.t1.1, Cre16.g683350.t1.2